Glutathione metabolism in Planococcus kocurii
Subsystem of KBase model GCF_001465835.2, a genome-scale metabolic model of Planococcus kocurii. It holds 4 reactions and 5 genes.
The model file names no subsystems; reactions are grouped by the subsystem or pathway that their identifiers have in BiGG, VMH, KEGG or MetaCyc, so a group may be only a fragment of its pathway.

reaction | equation | compartment | EC | gene rule | PMID
rxn00351_c0: gamma-L-Glutamyl-L-cysteine:glycine ligase (ADP-forming) | ATP + Glycine + gamma-Glutamylcysteine -> ADP + Phosphate + GSH + H+ | cytosol | 6.3.2.3 | AUO94_RS16055 | -
rxn00350_c0: glutathione gamma-glutamylaminopeptidase | H2O + GSH <-> L-Glutamate + Cys-Gly | cytosol | 2.3.2.2, 3.4.19.13 | AUO94_RS11365 | -
rxn00646_c0: L-Glutamate:L-cysteine gamma-ligase (ADP-forming) | ATP + L-Glutamate + L-Cysteine -> ADP + Phosphate + H+ + gamma-Glutamylcysteine | cytosol | 6.3.2.2 | AUO94_RS16055 | -
rxn00650_c0: L-cysteinylglycine dipeptidase | H2O + Cys-Gly <-> Glycine + L-Cysteine | cytosol | 3.4.11.1, 3.4.11.2, 3.4.11.23 | AUO94_RS04100 or AUO94_RS03025 or AUO94_RS01035 | -